BiGGr 562_22351: Valine, leucine, and isoleucine metabolism
Organism: Escherichia coli (genome 562.22351)
16 reactions and 15 genes.
The model file names no subsystems; reactions are grouped by the subsystem or pathway that their identifiers have in BiGG, VMH, KEGG or MetaCyc, so a group may be only a fragment of its pathway.

1. 3-isopropylmalate dehydrogenase (IPMD), EC 1.1.1.85
   (2R,3S)-3-isopropylmalate(2-) + NAD(1-) => (2S)-2-isopropyl-3-oxosuccinate(2-) + hydron + NADH(2-)  (cytosol)
   Genes: PMKJLEBF_03688

2. 2-Oxo-4-methyl-3-carboxypentanoate decarboxylation (OMCDC), EC 1.1.1.85
   (2S)-2-isopropyl-3-oxosuccinate(2-) + hydron => 4-methyl-2-oxopentanoate + CO2  (cytosol)
   Genes: none (spontaneous)

3. leucine transaminase (irreversible) (LEUTAi), EC 2.6.1.42, 2.6.1.6, 2.6.1.67
   4-methyl-2-oxopentanoate + L-glutamate(1-) => 2-oxoglutarate(2-) + L-leucine zwitterion  (cytosol)
   Genes: PMKJLEBF_04512 or PMKJLEBF_04196

4. isoleucine transaminase (ILETA), EC 2.6.1.42
   2-oxoglutarate(2-) + L-isoleucine zwitterion <=> (S)-3-methyl-2-oxovalerate + L-glutamate(1-)  (cytosol)
   Genes: PMKJLEBF_04512

5. valine transaminase (VALTA), EC 2.6.1.42, 2.6.1.6
   2-oxoglutarate(2-) + L-valine zwitterion <=> 3-methyl-2-oxobutanoate + L-glutamate(1-)  (cytosol)
   Genes: PMKJLEBF_04512

6. 2-isopropylmalate synthase (IPPS), EC 2.3.3.13
   3-methyl-2-oxobutanoate + acetyl-CoA(4-) + H2O => (2S)-2-isopropylmalate(2-) + coenzyme A(4-) + hydron  (cytosol)
   Genes: PMKJLEBF_03687

7. 2-isopropylmalate hydratase (IPPMIb), EC 4.2.1.33
   2-isopropylmaleate(2-) + H2O <=> (2S)-2-isopropylmalate(2-)  (cytosol)
   Genes: PMKJLEBF_03690 and PMKJLEBF_03689

8. 2-aceto-2-hydroxybutanoate synthase (ACHBS), EC 2.2.1.6
   2-oxobutanoate + hydron + pyruvate => (S)-2-acetyl-2-hydroxybutanoate + CO2  (cytosol)
   Genes: (PMKJLEBF_04603 and PMKJLEBF_04602) or (PMKJLEBF_03685 and PMKJLEBF_03684)

9. ketol-acid reductoisomerase (2-Acetolactate) (KARA2), EC 1.1.1.86
   (S)-2-acetyl-2-hydroxybutanoate + hydron + NADPH(4-) <=> (2R,3R)-2,3-dihydroxy-3-methylpentanoate + NADP(3-)  (cytosol)
   Genes: PMKJLEBF_04508

10. Dihydroxy-acid dehydratase (2,3-dihydroxy-3-methylpentanoate) (DHAD2), EC 4.2.1.9
   (2R,3R)-2,3-dihydroxy-3-methylpentanoate => (S)-3-methyl-2-oxovalerate + H2O  (cytosol)
   Genes: PMKJLEBF_04511

11. ketol-acid reductoisomerase (2,3-dihydroxy-3-methylbutanoate) (KARA1), EC 1.1.1.383, 1.1.1.86
   (R)-2,3-dihydroxy-3-methylbutanoate + NADP(3-) <=> (2S)-2-hydroxy-2-methyl-3-oxobutanoate + hydron + NADPH(4-)  (cytosol)
   Genes: PMKJLEBF_04508

12. acetolactate synthase (ACLS), EC 2.2.1.6
   hydron + 2 pyruvate => (2S)-2-hydroxy-2-methyl-3-oxobutanoate + CO2  (cytosol)
   Genes: (PMKJLEBF_03685 and PMKJLEBF_03684) or (PMKJLEBF_04603 and PMKJLEBF_04602)

13. Valine-pyruvate aminotransferase (VPAMTr), EC 2.6.1.66
   3-methyl-2-oxobutanoate + L-alanine <=> pyruvate + L-valine zwitterion  (cytosol)
   Genes: PMKJLEBF_04712

14. dihydroxy-acid dehydratase (2,3-dihydroxy-3-methylbutanoate) (DHAD1), EC 4.2.1.9
   (R)-2,3-dihydroxy-3-methylbutanoate => 3-methyl-2-oxobutanoate + H2O  (cytosol)
   Genes: PMKJLEBF_04511

15. 3-isopropylmalate dehydratase (IPPMIa), EC 4.2.1.33
   (2R,3S)-3-isopropylmalate(2-) <=> 2-isopropylmaleate(2-) + H2O  (cytosol)
   Genes: PMKJLEBF_03690 and PMKJLEBF_03689

16. L-threonine deaminase (THRD_L), EC 4.3.1.19
   L-threonine zwitterion => 2-oxobutanoate + ammonium  (cytosol)
   Genes: PMKJLEBF_04510 or PMKJLEBF_00201